CoA synthesis in Helicobacter pylori UM034
Subsystem of AGORA2 Helicobacter pylori UM034, a genome-scale metabolic model of Helicobacter pylori UM034, version 2.01. It holds 11 reactions and 10 genes.
Reactions are grouped by the subsystem they have in other AGORA2 strains.

reaction | equation | compartment | EC | gene rule | PMID
ACPS1: acyl-carrier protein synthase | apoprotein + CoA -> acyl carrier protein + H+ + adenosine 3,5-bismonophosphate(4-) | cytoplasm | 2.7.8.7 | H267_RS0100585 | -
MOHMT: 3-methyl-2-oxobutanoate hydroxymethyltransferase | 3-methyl-2-oxobutanoate + H2O + 5,10-Methylenetetrahydrofolate -> 2-Dehydropantoate + 5,6,7,8-Tetrahydrofolate | cytoplasm | 2.1.2.11 | 1287064.3.372.peg | -
DPRr: 2 dehydropantoate 2 reductase | 2-Dehydropantoate + H+ + NADPH <-> NADP+ + (R)-Pantoate | cytoplasm | 1.1.1.169 | WP_024116667.1 or H267_RS0102330 | -
PANTS: pantothenate synthase | beta-alanine + ATP + (R)-Pantoate -> AMP + H+ + (R)-Pantothenate + Diphosphate | cytoplasm | 6.3.2.1 | 1287064.3.637.peg | -
PNTK: Pantothenate Kinase | ATP + (R)-Pantothenate -> D-4-Phosphopantothenate + ADP + H+ | cytoplasm | 2.7.1.33 | 1287064.3.174_9.peg | -
PPNCL3: Phosphopantothenate-Cysteine Ligase | D-4-Phosphopantothenate + ATP + L-cysteine -> N-((R)-4-Phosphopantothenoyl)-L-cysteine + AMP + H+ + Diphosphate | cytoplasm | 6.3.2.-, 6.3.2.5 | H267_RS0100770 | -
PPCDC: Phosphopantothenoylcysteine Decarboxylase | N-((R)-4-Phosphopantothenoyl)-L-cysteine + H+ -> CO2 + Pantetheine 4-phosphate | cytoplasm | 4.1.1.36 | 1287064.3.156.peg | -
PTPAT: Phosphopantetheine Adenylyltransferase (Ec 2.7.7.3) | ATP + H+ + Pantetheine 4-phosphate -> Dephospho-CoA + Diphosphate | cytoplasm | - | 1287064.3.824_15.peg | -
DPCOAK: Dephospho Coenzyme A Kinase | ATP + Dephospho-CoA -> ADP + CoA + H+ | cytoplasm | 2.7.1.24 | 1287064.3.145_12.peg | -
r0578: ATP:Pantothenate 4-Phosphotransferase | ATP + pantetheine <-> ADP + H+ + Pantetheine 4-phosphate | cytoplasm | 2.7.1.33 | 1287064.3.174_9.peg | -
r0671: (R)-4-Phosphopantothenate:L-Cysteine Ligase Ec:6.3.2.5 | D-4-Phosphopantothenate + CTP + L-cysteine -> N-((R)-4-Phosphopantothenoyl)-L-cysteine + CMP + H+ + Diphosphate | cytoplasm | 6.3.2.5 | 1287064.3.156.peg | -

Genes: H267_RS0100585, 1287064.3.145_12.peg, WP_024116667.1, H267_RS0102330, 1287064.3.372.peg, 1287064.3.637.peg, 1287064.3.174_9.peg, 1287064.3.156.peg, H267_RS0100770, 1287064.3.824_15.peg